Tricarboxylic acid cycle and glyoxylate/dicarboxylate metabolism in Homo sapiens
Subsystem of blankName (saracardoso/Metabolic_Models), a genome-scale metabolic model of Homo sapiens. It holds 47 reactions and 53 genes.

reaction | equation | compartment | EC | gene rule | PMID
MAR04111 | H+ + oxalosuccinate => AKG + CO2 | cytosol | 1.1.1.42 | IDH1 or IDH2 | 16489927, 9866202
MAR04112 | H+ + oxalosuccinate => AKG + CO2 | mitochondria | 1.1.1.42 | IDH1 or IDH2 | 16489927, 9866202
MAR04209 | AKG + H+ + thiamin-PP => 3-carboxy-1-hydroxypropyl-ThPP + CO2 | mitochondria | 1.2.4.2 | OGDH or DHTKD1 or OGDHL | 10676873, 3207422
MAR06413 | 3-carboxy-1-hydroxypropyl-ThPP + lipoamide => S-succinyldihydrolipoamide + thiamin-PP | mitochondria | 1.2.4.2 | OGDH or DHTKD1 or OGDHL | 10676873
MAR06414 | CoA + S-succinyldihydrolipoamide <=> dihydrolipoamide + succinyl-CoA | mitochondria | 2.3.1.61 | DLST | 8076640, 9620315
MAR03787 | acetoacetate + succinyl-CoA => acetoacetyl-CoA + succinate | mitochondria | 2.8.3.5 | OXCT1 or OXCT2 | 8751852 Closed in the default model.
MAR04147 | CoA + GTP + succinate <=> GDP + Pi + succinyl-CoA | mitochondria | 6.2.1.4 | (SUCLG1 and SUCLG2) or (SUCLA2 and SUCLG1) | 2943604, 3422742, 3956747, 9765291
MAR04152 | ADP + Pi + succinyl-CoA <=> ATP + CoA + succinate | mitochondria | 6.2.1.5 | (SUCLG1 and SUCLG2) or (SUCLA2 and SUCLG1) | 2943604, 3956747, 9765291
MAR04652 | fumarate + ubiquinol <=> succinate + ubiquinone | mitochondria | 1.3.5.1 | SDHA and SDHB and SDHC and SDHD | 2843227
MAR08743 | FADH2 + fumarate <=> FAD + succinate | mitochondria | 1.3.5.1 | SDHA and SDHB and SDHC and SDHD | -
MAR05297 | AKG + CoA + NAD+ => CO2 + NADH + succinyl-CoA | mitochondria | 1.2.4.2 | DLD and OGDH and DLST | 18004749, 18206986, 3207422
MAR06411 | AKG + H+ + lipoamide => CO2 + S-succinyldihydrolipoamide | mitochondria | 1.2.4.2 | OGDH or DHTKD1 or OGDHL | 10676873
MAR04113 | H+ + oxalosuccinate => AKG + CO2 | peroxisome | 1.1.1.42 | IDH1 or IDH2 | 16489927, 9866202
MAR04149 | ATP + citrate + CoA => acetyl-CoA + ADP + OAA + Pi | cytosol | 2.3.3.8 | ACLY | 1371749, 7417478
MAR04139 | H+ + NADH + OAA => malate + NAD+ | cytosol | 1.1.1.37 | MDH1 or MDH1B | 6625603, 7305925 Closed in the default model.
MAR04408 | fumarate + H2O <=> malate | cytosol | 4.2.1.2 | FH | 7287666
MAR04410 | fumarate + H2O <=> malate | mitochondria | 4.2.1.2 | FH | 7287666
MAR04141 | H+ + NADH + OAA <=> malate + NAD+ | mitochondria | 1.1.1.37 | MDH2 | 6625603, 7305925
MAR04454 | citrate => isocitrate | cytosol | 4.2.1.3 | ACO1 or IREB2 | 15263083, 16511074 Closed in the default model.
MAR00710 | isocitrate + NADP+ => AKG + CO2 + NADPH | cytosol | 1.1.1.42 | IDH1 or IDH2 | 10521434, 15173171
MAR04585 | H+ + NADPH + oxalosuccinate <=> isocitrate + NADP+ | cytosol | 1.1.1.42 | IDH1 or IDH2 | 10521434, 16489927, 9866202
MAR04458 | cis-aconitate + H2O => citrate | mitochondria | 4.2.1.3 | ACO2 or ACO1 | 15263083, 16511074 Closed in the default model.
MAR04145 | citrate + CoA + H+ <=> acetyl-CoA + H2O + OAA | mitochondria | 2.3.3.1, 2.3.3.3 | CS | 12549038
MAR04456 | citrate => isocitrate | mitochondria | 4.2.1.3 | ACO2 or ACO1 | 15263083, 16511074 Closed in the default model.
MAR03957 | isocitrate + NAD+ => AKG + CO2 + NADH | mitochondria | 1.1.1.41 | IDH3G or IDH3B or IDH3A | -
MAR03958 | isocitrate + NADP+ => AKG + CO2 + NADPH | mitochondria | 1.1.1.42 | IDH1 or IDH2 | -
MAR04586 | H+ + NADPH + oxalosuccinate <=> isocitrate + NADP+ | mitochondria | 1.1.1.42 | IDH1 or IDH2 | 10521434, 16489927, 9866202
MAR04588 | H+ + NADH + oxalosuccinate <=> isocitrate + NAD+ | mitochondria | 1.1.1.42 | IDH1 or IDH2 | 10521434, 16489927, 18484410, 9866202
MAR05294 | citrate => acetate + OAA | mitochondria | 4.1.-.- | CLYBL | 11741334 Closed in the default model.
MAR04465 | H+ + hydroxypyruvate + NADPH => glycerate + NADP+ | cytosol | 1.1.1.79, 1.1.1.81 | GRHPR | 2689175, 4835376, 8120891, 9463747
MAR08781 | ATP + glycerate => 2-phospho-D-glycerate + ADP + H+ | cytosol | - | - | - Closed in the default model.
MAR04587 | H+ + NADPH + oxalosuccinate <=> isocitrate + NADP+ | peroxisome | 1.1.1.42 | IDH1 or IDH2 | 10521434, 16489927, 9866202
MAR04589 | cis-aconitate + H2O => isocitrate | mitochondria | 4.2.1.3 | ACO2 or ACO1 | 15263083, 16511074 Closed in the default model.
MAR07706 | glycolate + O2 => glyoxalate + H2O2 | peroxisome | 1.1.3.15 | HAO1 or HAO2 | - Closed in the default model.
MAR07704 | glyoxalate + H2O + O2 => H+ + H2O2 + oxalate | peroxisome | 1.1.3.15 | HAO1 or HAO2 | - Closed in the default model.
MAR08772 | ATP + D-xylulose => ADP + D-xylulose-1-phosphate + H+ | cytosol | 2.7.1.3 | KHK | -
MAR08773 | D-xylulose-1-phosphate <=> DHAP + glycolaldehyde | cytosol | 4.1.2.13 | ALDOC or ALDOB or ALDOA or LOC112694756 | -
MAR08775 | glycolaldehyde + H2O + NAD+ => glycolate + 2 H+ + NADH | cytosol | 1.2.1.4, 1.2.1.5 | ALDH3B1 or ALDH3A2 or ALDH3A1 or ALDH3B2 or ALDH9A1 or ALDH7A1 or ALDH1A3 | -
MAR08774 | H+ + hydroxypyruvate => CO2 + glycolaldehyde | cytosol | - | - | - Closed in the default model.
MAR08777 | H+ + hydroxypyruvate => CO2 + glycolaldehyde | mitochondria | - | - | - Closed in the default model.
MAR08778 | glycolaldehyde + H2O + NAD+ => glycolate + 2 H+ + NADH | mitochondria | 1.2.1.3 | ALDH3A2 or ALDH2 or ALDH1B1 or ALDH9A1 or ALDH7A1 | - Closed in the default model.
MAR08779 | glyoxalate + H+ + NADPH => glycolate + NADP+ | mitochondria | - | GRHPR | -
MAR08780 | glyoxalate + H2O + NAD+ => 2 H+ + NADH + oxalate | cytosol | 1.1.1.27 | LDHB or UEVLD or LDHC or LDHAL6A or LDHD or LDHAL6B | -
MAR08782 | H+ + hydroxypyruvate + NADH => glycerate + NAD+ | cytosol | 1.1.1.79, 1.1.1.81 | GRHPR | -
MAR01453: Hydroxypyruvate Reductase (NADH) | 3 H+ + 2 hydroxypyruvate + NADH => NAD+ + 2 (S)-Glycerate | cytosol | 1.1.1.27 | (LDHB and LDHA) or LDHB or LDHA or LDHC or LDHAL6A or LDHD or LDHAL6B | 14635115, 5635456
MAR08981: Malate Dehydrogenase, Peroxisomal | NAD+ + malate => H+ + NADH + OAA | peroxisome | - | - | 17173541 Closed in the default model.
MAR11421: Citrate Lyase | citrate => acetate + OAA | cytosol | 4.1.3.6 | CLYBL | 11741334 Closed in the default model.